One subsystem of ModelinRefCondition_fmettrna (SystemsBioinformatics/cbmpy), a genome-scale metabolic model of an organism or community that the file does not name: 30 reactions.
The model file names no subsystems; reactions are grouped by the subsystem or pathway that their identifiers have in BiGG, VMH, KEGG or MetaCyc, so a group may be only a fragment of its pathway.

1. stearoyl-CoA desaturase (delta-9 desaturase)
   2 H+ + O2 + Octadecanoyl-ACP (n-C18_0ACP) + 2 Reduced ferredoxin -> 2 H2O + cis-octadec-9-enoyl-[acyl-carrier protein] (n-C18_1) + 2 Oxidized ferredoxin  (cytosol)

2. glycerol-3-phosphate acyltransferase (C18_1)
   cis-octadec-9-enoyl-[acyl-carrier protein] (n-C18_1) + Glycerol 3-phosphate -> acyl carrier protein + 1-octadec-9-enoyl-sn-glycerol 3-phosphate  (cytosol)

3. 1-octadec-enoyl-sn-glycerol 3-phosphate O-acyltransferase (n-C18_1)
   1-octadec-9-enoyl-sn-glycerol 3-phosphate + cis-octadec-9-enoyl-[acyl-carrier protein] (n-C18_1) -> acyl carrier protein + 1,2-dioctadec-9-enoyl-sn-glycerol 3-phosphate  (cytosol)

4. CDP-diacylglycerol synthetase (n-C18_1)
   H+ + 1,2-dioctadec-9-enoyl-sn-glycerol 3-phosphate + CTP -> Diphosphate + CDP-1,2-dioctadec-9-enoylglycerol  (cytosol)

5. Phosphatidylglycerol synthase (n-C18_1)
   CDP-1,2-dioctadec-9-enoylglycerol + Glycerol 3-phosphate -> H+ + CMP + Phosphatidylglycerophosphate (dioctadec-9-enoyl, n-C18_1)  (cytosol)

6. phosphatidylglycerol phosphate phosphatase (n-C18_1)
   H2O + Phosphatidylglycerophosphate (dioctadec-9-enoyl, n-C18_1) -> Phosphate + Phosphatidylglycerol (dioctadec-9-enoyl, n-C18_1)  (cytosol)

7. stearoyl-CoA desaturase (delta-12 desaturase)
   2 H+ + O2 + cis-octadec-9-enoyl-[acyl-carrier protein] (n-C18_1) + 2 Reduced ferredoxin -> 2 H2O + linoleoyl-ACP (n-C18_2ACP) + 2 Oxidized ferredoxin  (cytosol)

8. stearoyl-CoA desaturase (delta-6 desaturase)
   2 H+ + O2 + linoleoyl-ACP (n-C18_2ACP) + 2 Reduced ferredoxin -> 2 H2O + G-linolenoilACP + 2 Oxidized ferredoxin  (cytosol)

9. 1-octadec-enoyl-sn-glycerol 3-phosphate O-acyltransferase (n-C18_3)
   1-octadec-6-9-12trienoyl-sn-glycerol 3-phosphate + G-linolenoilACP -> acyl carrier protein + 1,2-dioctadec-6-9-12-trienoyl-sn-glycerol 3-phosphate  (cytosol)

10. CDP-diacylglycerol synthetase (n-C18_3)
   H+ + 1,2-dioctadec-6-9-12-trienoyl-sn-glycerol 3-phosphate + CTP -> Diphosphate + CDP-1,2-dioctadec-6-9-12-trienoylglycerol  (cytosol)

11. Phosphatidylglycerol synthase (n-C18_3)
   CDP-1,2-dioctadec-6-9-12-trienoylglycerol + Glycerol 3-phosphate -> H+ + CMP + Phosphatidylglycerophosphate (dioctadec-6-9-12-trienoyl, n-C18_3)  (cytosol)

12. phosphatidylglycerol phosphate phosphatase (n-C18_3)
   H2O + Phosphatidylglycerophosphate (dioctadec-6-9-12-trienoyl, n-C18_3) -> Phosphate + Phosphatidylglycerol (dioctadec-6-9-12-trienoyl, n-C18_3)  (cytosol)

13. glycerol-3-phosphate acyltransferase (C18_4)
   G-linolenoilACP + Glycerol 3-phosphate -> acyl carrier protein + 1-octadec-6-9-12trienoyl-sn-glycerol 3-phosphate  (cytosol)

14. 1-octadec-enoyl-sn-glycerol 3-phosphate O-acyltransferase (n-C18_2)
   1-octadec-9-12-dienoyl-sn-glycerol 3-phosphate + linoleoyl-ACP (n-C18_2ACP) -> acyl carrier protein + 1,2-dioctadec-9-12-dienoyl-sn-glycerol 3-phosphate  (cytosol)

15. CDP-diacylglycerol synthetase (n-C18_2)
   H+ + 1,2-dioctadec-9-12-dienoyl-sn-glycerol 3-phosphate + CTP -> Diphosphate + CDP-1,2-dioctadec-9-12-dienoylglycerol  (cytosol)

16. Phosphatidylglycerol synthase (n-C18_2)
   CDP-1,2-dioctadec-9-12-dienoylglycerol + Glycerol 3-phosphate -> H+ + CMP + Phosphatidylglycerophosphate (dioctadec-9-12-dienoyl, n-C18_2)  (cytosol)

17. phosphatidylglycerol phosphate phosphatase (n-C18_2)
   H2O + Phosphatidylglycerophosphate (dioctadec-9-12-dienoyl, n-C18_2) -> Phosphate + Phosphatidylglycerol (dioctadec-9-12-dienoyl, n-C18_2)  (cytosol)

18. stearoyl-CoA desaturase (delta-15 desaturase)
   2 H+ + O2 + linoleoyl-ACP (n-C18_2ACP) + 2 Reduced ferredoxin -> 2 H2O + 2 Oxidized ferredoxin + A-lineloyl-ACP (n-C18_3ACP)  (cytosol)

19. glycerol-3-phosphate acyltransferase (C18_3)
   A-lineloyl-ACP (n-C18_3ACP) + Glycerol 3-phosphate -> acyl carrier protein + 1-octadec-9-12-15-trienoyl-sn-glycerol 3-phosphate  (cytosol)

20. 1-octadec-enoyl-sn-glycerol 3-phosphate O-acyltransferase (n-C18_3)
   A-lineloyl-ACP (n-C18_3ACP) + 1-octadec-9-12-15-trienoyl-sn-glycerol 3-phosphate -> acyl carrier protein + 1,2-dioctadec-9-12-15-trienoyl-sn-glycerol 3-phosphate  (cytosol)

21. CDP-diacylglycerol synthetase (n-C18_3)
   H+ + 1,2-dioctadec-9-12-15-trienoyl-sn-glycerol 3-phosphate + CTP -> Diphosphate + CDP-1,2-dioctadec-9-12-15-trienoylglycerol  (cytosol)

22. Phosphatidylglycerol synthase (n-C18_3)
   CDP-1,2-dioctadec-9-12-15-trienoylglycerol + Glycerol 3-phosphate -> H+ + CMP + Phosphatidylglycerophosphate (dioctadec-9-12-15-trienoyl, n-C18_3)  (cytosol)

23. phosphatidylglycerol phosphate phosphatase (n-C18_3)
   H2O + Phosphatidylglycerophosphate (dioctadec-9-12-15-trienoyl, n-C18_3) -> Phosphate + Phosphatidylglycerol (dioctadec-9-12-15-trienoyl, n-C18_3)  (cytosol)

24. stearoyl-CoA desaturase (delta-6 desaturase)
   2 H+ + O2 + 2 Reduced ferredoxin + A-lineloyl-ACP (n-C18_3ACP) -> 2 H2O + OctadecatetraenoilACP + 2 Oxidized ferredoxin  (cytosol)

25. glycerol-3-phosphate acyltransferase (C18_3)
   OctadecatetraenoilACP + Glycerol 3-phosphate -> acyl carrier protein + 1-octadec-6-9-12-15-tetraenoyl-sn-glycerol 3-phosphate  (cytosol)

26. 1-octadec-enoyl-sn-glycerol 3-phosphate O-acyltransferase (n-C18_4)
   1-octadec-6-9-12-15-tetraenoyl-sn-glycerol 3-phosphate + OctadecatetraenoilACP -> acyl carrier protein + 1,2-dioctadec-6-9-12-15-tetraenoyl-sn-glycerol 3-phosphate  (cytosol)

27. CDP-diacylglycerol synthetase (n-C18_4)
   H+ + 1,2-dioctadec-6-9-12-15-tetraenoyl-sn-glycerol 3-phosphate + CTP -> Diphosphate + CDP-1,2-dioctadec-6-9-12-15-tetraenoylglycerol  (cytosol)

28. Phosphatidylglycerol synthase (n-C18_4)
   CDP-1,2-dioctadec-6-9-12-15-tetraenoylglycerol + Glycerol 3-phosphate -> H+ + CMP + Phosphatidylglycerophosphate (dioctadec-6-9-12-15-tetraenoyl, n-C18_4)  (cytosol)

29. phosphatidylglycerol phosphate phosphatase (n-C18_4)
   H2O + Phosphatidylglycerophosphate (dioctadec-6-9-12-15-tetraenoyl, n-C18_4) -> Phosphate + Phosphatidylglycerol (dioctadec-6-9-12-15-tetraenoyl, n-C18_4)  (cytosol)

30. glycerol-3-phosphate acyltransferase (C18_2)
   linoleoyl-ACP (n-C18_2ACP) + Glycerol 3-phosphate -> acyl carrier protein + 1-octadec-9-12-dienoyl-sn-glycerol 3-phosphate  (cytosol)

Subsystem: Fatty acid biosynthesis